Generated from BioCyc Pathway/Genome Database (SystemsBioinformatics/pub-data): Reactions with no subsystem (part 2 of 4)
Organism: Lactiplantibacillus plantarum WCFS1
528 reactions and 331 genes.

135. RXN-16616, EC 1.1.1.100
   a (3R,5Z)-3-hydroxy-tetradec-5-enoyl-[acp] + NADP+ <=> a (5Z)-3-oxo-tetradec-5-enoyl-[acp] + NADPH + H+  (CCO-CYTOSOL)
   Genes: lp_1674
   Note: BIOCYC: RXN-16616

136. (3R)-3-Hydroxydecanoyl-[acyl-carrier-protein]:NADP+ oxidoreductase (RXN-9528), EC 1.1.1.100, 2.3.1.85, 2.3.1.86
   a 3-oxodecanoyl-[acp] + NADPH + H+ => a (3R)-3-hydroxydecanoyl-[acp] + NADP+  (CCO-CYTOSOL)
   Genes: (lp_1674) or (lp_2764)
   Note: BIOCYC: RXN-9528

137. RXN-16626, EC 1.1.1.100
   a (9Z)-3-oxo-octadec-9-enoyl-[acp] + NADPH + H+ => a (3R,9Z)-3-hydroxy-octadec-9-enoyl-[acp] + NADP+  (CCO-CYTOSOL)
   Genes: lp_1674
   Note: BIOCYC: RXN-16626

138. RXN1G-157-R-3-hydroxybehenoyl-ACPs/NADP//3-oxo-behenoyl-ACPs/NADPH/PROTON.64., EC 1.1.1.100
   a 3-oxodocosanoyl-[acp] + NADPH + H+ => a (3R)-3-hydroxydocosanoyl-[acp] + NADP+  (CCO-CYTOSOL)
   Genes: (lp_1674) or (lp_2764)
   Note: BIOCYC: RXN1G-157

139. RXN-16622, EC 1.1.1.100
   a (7Z)-3-oxo-hexadec-7-enoyl-[acp] + NADPH + H+ => a (3R,7Z)-3-hydroxy-hexadec-7-enoyl-[acp] + NADP+  (CCO-CYTOSOL)
   Genes: lp_1674
   Note: BIOCYC: RXN-16622

140. RXN-17875, EC 3.4.11.18
   an N-terminal-L-methionyl-glycyl-[protein] + H2O => an N-terminal glycyl-[protein] + L-methionine  (CCO-CYTOSOL)
   Genes: lp_0257
   Note: BIOCYC: RXN-17875

141. RXN-10659, EC 1.1.1.100
   a (9Z)-3-oxohexadec-9-enoyl-[acp] + NADPH + H+ => a (3R,9Z)-3-hydroxyhexadec-9-enoyl-[acp] + NADP+  (CCO-CYTOSOL)
   Genes: (lp_1674) or (lp_2764)
   Note: BIOCYC: RXN-10659

142. RXN-17874, EC 3.4.11.18
   an N-terminal-L-methionyl-L-cysteinyl-[protein] + H2O => an N-terminal L-cysteinyl-[protein] + L-methionine  (CCO-CYTOSOL)
   Genes: lp_0257
   Note: BIOCYC: RXN-17874

143. RXN-17877, EC 3.4.11.18
   an N-terminal-L-methionyl-L-threonyl-[protein] + H2O => an N-terminal L-threonyl-[protein] + L-methionine  (CCO-CYTOSOL)
   Genes: lp_0257
   Note: BIOCYC: RXN-17877

144. 3-oxo-cis-vaccenoyl-[acyl-carrier protein] reductase (RXN-9556), EC 1.1.1.100
   an (11Z)-3-oxooctadec-11-enoyl-[acp] + NADPH + H+ => a (3R,11Z)-3-hydroxyoctadec-11-enoyl-[acp] + NADP+  (CCO-CYTOSOL)
   Genes: (lp_1674) or (lp_2764)
   Note: BIOCYC: RXN-9556

145. RXN-17878, EC 3.4.11.18
   an N-terminal-L-methionyl-L-valyl-[protein] + H2O => an N-terminal L-valyl-[protein] + L-methionine  (CCO-CYTOSOL)
   Genes: lp_0257
   Note: BIOCYC: RXN-17878

146. RXN-17873, EC 3.4.11.18
   an N-terminal-L-methionyl-L-alanyl-[protein] + H2O => an N-terminal L-alanyl-[protein] + L-methionine  (CCO-CYTOSOL)
   Genes: lp_0257
   Note: BIOCYC: RXN-17873

147. RXN-17876, EC 3.4.11.18
   an N-terminal-L-methionyl-L-seryl-[protein] + H2O => an N-terminal L-seryl-[protein] + L-methionine  (CCO-CYTOSOL)
   Genes: lp_0257
   Note: BIOCYC: RXN-17876

148. RXN-10655, EC 1.1.1.100
   a (7Z)-3-oxotetradec-7-enoyl-[acp] + NADPH + H+ => a (3R,7Z)-3-hydroxytetradec-7-enoyl-[acp] + NADP+  (CCO-CYTOSOL)
   Genes: lp_1674
   Note: BIOCYC: RXN-10655

149. 3.4.11.18-RXN (_3.4.11.18-RXN)
   a peptide with an N-terminal L-methionine + H2O => a peptide + L-methionine + H+  (CCO-CYTOSOL)
   Genes: lp_0257
   Note: BIOCYC: 3.4.11.18-RXN

150. RXN1G-469-R-3-hydroxybehenoyl-ACPs/NADP//3-oxo-behenoyl-ACPs/NADPH/PROTON.64., EC 1.1.1.100
   a 3-oxodocosanoyl-[acp] + NADPH + H+ => a (3R)-3-hydroxydocosanoyl-[acp] + NADP+  (CCO-CYTOSOL)
   Genes: (lp_1674) or (lp_2764)
   Note: BIOCYC: RXN1G-469

151. 3-oxo-petroslinoyl-[acyl-carrier protein] reductase (RXN-9552), EC 1.1.1.100
   a (6Z)-3-oxooctadec-6-enoyl-[acp] + NADPH + H+ => a (3R,6Z)-3-hydroxyoctadec-6-enoyl-[acp] + NADP+  (CCO-CYTOSOL)
   Genes: (lp_1674) or (lp_2764)
   Note: BIOCYC: RXN-9552

152. RXN0-2142, EC 1.1.1.100
   a (5Z)-3-oxododec-5-enoyl-[acp] + NADPH + H+ => a (3R,5Z)-3-hydroxydodec-5-enoyl-[acp] + NADP+  (CCO-CYTOSOL)
   Genes: lp_1674
   Note: BIOCYC: RXN0-2142

153. RXN-16630, EC 1.1.1.100
   an (11Z)-3-oxo-icos-11-enoyl-[acp] + NADPH + H+ => a (3R,11Z)-3-hydroxy-icos-11-enoyl-[acp] + NADP+  (CCO-CYTOSOL)
   Genes: lp_1674
   Note: BIOCYC: RXN-16630

154. acetoacetyl-[acyl-carrier protein] reductase (RXN-9514), EC 1.1.1.100, 2.3.1.85, 2.3.1.86
   an acetoacetyl-[acp] + NADPH + H+ => a (3R)-3-hydroxybutanoyl-[acp] + NADP+  (CCO-CYTOSOL)
   Genes: (lp_1674) or (lp_2764)
   Note: BIOCYC: RXN-9514

155. (3R)-3-Hydroxytetradecanoyl-[acyl-carrier-protein]:NADP+ (RXN-9536), EC 1.1.1.100, 2.3.1.85, 2.3.1.86
   a 3-oxotetradecanoyl-[acp] + NADPH + H+ => a (3R)-3-hydroxytetradecanoyl-[acp] + NADP+  (CCO-CYTOSOL)
   Genes: (lp_1674) or (lp_2764)
   Note: BIOCYC: RXN-9536

156. 3-OXOACYL-ACP-REDUCT-RXN-3-hydroxy-gammalinolenoyl-acp/NADP//3-oxo-dihomogammalinolenoyl-acp/NADPH/PROTON.81. (_3-OXOACYL-ACP-REDUCT-RXN-3-hydroxy-gammalinolenoyl-acp/NADP//3-oxo-dihomogammalinolenoyl-acp/NADPH/PROTON.81.), EC 1.1.1.100, 2.3.1.85, 2.3.1.86
   a (8Z,11Z,14Z)-3-oxoicosa-8,11,14-trienoyl-[acp] + NADPH + H+ => a (3R,9Z,12Z,15Z)-3-hydroxydocosa-9,12,15-trienoyl-[acp] + NADP+  (CCO-CYTOSOL)
   Genes: (lp_2764) or (lp_1674)
   Note: BIOCYC: 3-OXOACYL-ACP-REDUCT-RXN

157. (3R)-3-Hydroxydodecanoyl-[acyl-carrier-protein]:NADP+ oxidoreductase (RXN-9532), EC 1.1.1.100, 2.3.1.85, 2.3.1.86
   a 3-oxododecanoyl-[acp] + NADPH + H+ => a (3R)-3-hydroxydodecanoyl-[acp] + NADP+  (CCO-CYTOSOL)
   Genes: (lp_1674) or (lp_2764)
   Note: BIOCYC: RXN-9532

158. 3-oxo-glutaryl-[acp] methyl ester reductase (RXN-11476), EC 1.1.1.100
   a 3-oxoglutaryl-[acp] methyl ester + NADPH + H+ => a (3R)-3-hydroxyglutaryl-[acp] methyl ester + NADP+  (CCO-CYTOSOL)
   Genes: (lp_1674) or (lp_2764)
   Note: BIOCYC: RXN-11476

159. 3-oxo-arachidoyl-[acp] reductase (RXN1G-349), EC 1.1.1.100
   a 3-oxoicosanoyl-[acp] + NADPH + H+ => a (3R)-3-hydroxyicosanoyl-[acp] + NADP+  (CCO-CYTOSOL)
   Genes: (lp_1674) or (lp_2764)
   Note: BIOCYC: RXN1G-349

160. 3-oxo-pimeloyl-[acp] methyl ester reductase (RXN-11480), EC 1.1.1.100
   a 3-oxopimeloyl-[acp] methyl ester + NADPH + H+ => a (3R)-3-hydroxypimeloyl-[acp] methyl ester + NADP+  (CCO-CYTOSOL)
   Genes: (lp_1674) or (lp_2764)
   Note: BIOCYC: RXN-11480

161. (3R)-3-Hydroxyhexanoyl-[acyl-carrier-protein]:NADP+ oxidoreductase (RXN-9518), EC 1.1.1.100, 2.3.1.85, 2.3.1.86
   a 3-oxohexanoyl-[acp] + NADPH + H+ => a (3R)-3-hydroxyhexanoyl-[acp] + NADP+  (CCO-CYTOSOL)
   Genes: (lp_1674) or (lp_2764)
   Note: BIOCYC: RXN-9518

162. 3-OXOACYL-ACP-REDUCT-RXN-R-3-hydroxybehenoyl-ACPs/NADP//3-oxo-behenoyl-ACPs/NADPH/PROTON.64. (_3-OXOACYL-ACP-REDUCT-RXN-R-3-hydroxybehenoyl-ACPs/NADP//3-oxo-behenoyl-ACPs/NADPH/PROTON.64.), EC 1.1.1.100, 2.3.1.85, 2.3.1.86
   a 3-oxodocosanoyl-[acp] + NADPH + H+ => a (3R)-3-hydroxydocosanoyl-[acp] + NADP+  (CCO-CYTOSOL)
   Genes: (lp_2764) or (lp_1674)
   Note: BIOCYC: 3-OXOACYL-ACP-REDUCT-RXN

163. RXN-13008, EC 1.1.1.100, 2.3.1.85, 2.3.1.86
   a (7Z,10Z,13Z,16Z,19Z)-3-oxodocosa-7,10,13,16,19-pentaenoyl-[acp] + NADPH + H+ => a (3R,7Z,10Z,13Z,16Z,19Z)-3-hydroxydocosa-7,10,13,16,19-pentaenoyl-[acp] + NADP+  (CCO-CYTOSOL)
   Genes: (lp_1674) or (lp_2764)
   Note: BIOCYC: RXN-13008

164. 3-oxo-palmitoyl-[acyl-carrier protein] reductase (RXN-9540), EC 1.1.1.100, 2.3.1.85, 2.3.1.86
   a 3-oxohexadecanoyl-[acp] + NADPH + H+ => a (3R)-3-hydroxyhexadecanoyl-[acp] + NADP+  (CCO-CYTOSOL)
   Genes: (lp_1674) or (lp_2764)
   Note: BIOCYC: RXN-9540

165. 3-oxo-stearoyl-[acyl-carrier protein] reductase (RXN-9633), EC 1.1.1.100, 2.3.1.86
   a 3-oxooctadecanoyl-[acp] + NADPH + H+ => a (3R)-3-hydroxyoctadecanoyl-[acp] + NADP+  (CCO-CYTOSOL)
   Genes: (lp_1674) or (lp_2764)
   Note: BIOCYC: RXN-9633

166. 3-oxo-lignoceroyl-[acyl-carrier protein] reductase (RXN1G-508), EC 1.1.1.100
   a 3-oxotetracosanoyl-[acp] + NADPH + H+ => a (3R)-3-hydroxytetracosanoyl-[acp] + NADP+  (CCO-CYTOSOL)
   Genes: (lp_1674) or (lp_2764)
   Note: BIOCYC: RXN1G-508

167. RXN-10060, EC 1.1.1.100
   a 3-oxohexacosanoyl-[acp] + NADPH + H+ => a (3R)-3-hydroxyhexacosanoyl-[acp] + NADP+  (CCO-CYTOSOL)
   Genes: (lp_1674) or (lp_2764)
   Note: BIOCYC: RXN-10060

168. 3-oxo-octanoyl-[acyl-carrier protein] reductase (RXN-9524), EC 1.1.1.100, 2.3.1.85, 2.3.1.86
   a 3-oxooctanoyl-[acp] + NADPH + H+ => a (3R)-3-hydroxyoctanoyl-[acp] + NADP+  (CCO-CYTOSOL)
   Genes: (lp_1674) or (lp_2764)
   Note: BIOCYC: RXN-9524

169. RXN-17155, EC 2.3.1.-
   quinoxaline-2-carboxyl adenylate + an aryl-carrier protein => a quinoxaline-2-carboxyl-[aryl-carrier protein] + AMP + H+  (CCO-CYTOSOL)
   Genes: (lp_1629) or (lp_1672)
   Note: BIOCYC: RXN-17155

170. ATP:2-dehydro-3-deoxy-D-gluconate 6-phosphotransferase (DEOXYGLUCONOKIN-RXN), EC 2.7.1.45, 2.7.1.178
   2-dehydro-3-deoxy-D-gluconate + ATP <=> 2-dehydro-3-deoxy-D-gluconate 6-phosphate + ADP + H+  (CCO-CYTOSOL)
   Genes: lp_0253
   Note: BIOCYC: DEOXYGLUCONOKIN-RXN

171. ATP:nucleoside-diphosphate phosphatransferase (RXN-14120), EC 2.7.4.6
   IDP + ATP <=> ITP + ADP  (CCO-CYTOSOL)
   Genes: lp_0242
   Note: BIOCYC: RXN-14120

172. NUCLEOTIDE-PYROPHOSPHATASE-RXN-ITP/WATER//IMP/PPI/PROTON.26., EC 3.6.1.9
   ITP + H2O <=> IMP + diphosphate + H+  (CCO-CYTOSOL)
   Genes: (lp_0119) or (lp_2114)
   Note: BIOCYC: NUCLEOTIDE-PYROPHOSPHATASE-RXN

173. NADH:guanosine-5'-phosphate oxidoreductase(deaminating) (GMP-REDUCT-RXN), EC 1.7.1.7
   IMP + ammonium + NADP+ <=> GMP + NADPH + 2 H+  (CCO-CYTOSOL)
   Genes: lp_3271
   Note: BIOCYC: GMP-REDUCT-RXN

174. NUCLEOTIDE-PYROPHOSPHATASE-RXN-GTP/WATER//GMP/PPI/PROTON.26., EC 3.6.1.9
   GTP + H2O <=> GMP + diphosphate + H+  (CCO-CYTOSOL)
   Genes: (lp_0119) or (lp_2114)
   Note: BIOCYC: NUCLEOTIDE-PYROPHOSPHATASE-RXN

175. 16S rRNA (cytosine967-C5)-methyltransferase (RXN-11591), EC 2.1.1.176
   S-adenosyl-L-methionine + a cytosine967 in 16S rRNA => a 5-methylcytosine967 in 16S rRNA + S-adenosyl-L-homocysteine + H+  (CCO-CYTOSOL)
   Genes: lp_1617
   Note: BIOCYC: RXN-11591

176. 10-formyltetrahydrofolate:L-methionyl-tRNA N-formyltransferase (METHIONYL-TRNA-FORMYLTRANSFERASE-RXN), EC 2.1.2.9
   a 10-formyltetrahydrofolate + an L-methionyl-[initiator tRNAMet] <=> an N-formyl-L-methionyl-[initiator tRNAmet] + a tetrahydrofolate + H+  (CCO-CYTOSOL)
   Genes: lp_1616
   Note: BIOCYC: METHIONYL-TRNA-FORMYLTRANSFERASE-RXN

177. formaldehyde thf binding (RXN-2881)
   formaldehyde + a tetrahydrofolate => a 5,10-methylenetetrahydrofolate + H2O  (CCO-CYTOSOL)
   Note: BIOCYC: RXN-2881

178. 3.4.11.1-RXN (_3.4.11.1-RXN), EC 3.4.11.9
   a peptide with an N-terminal X-L-proline + H2O => a proteinogenic amino acid + a peptide with an N-terminal L-proline + H+  (CCO-CYTOSOL)
   Genes: lp_1595
   Note: BIOCYC: 3.4.11.1-RXN

179. 3.4.11.5-RXN (_3.4.11.5-RXN)
   a peptide with an N-terminal L-proline + H2O => L-proline + a peptide + H+  (CCO-CYTOSOL)
   Genes: (lp_2919) or (lp_0088) or (lp_0853)
   Note: BIOCYC: 3.4.11.5-RXN

180. Glycerophosphodiester phosphodiesterase (Glycerophosphoserine) (RXN-14136), EC 3.1.4.46
   glycerophosphoserine + H2O => sn-glycerol 3-phosphate + L-serine + H+  (CCO-CYTOSOL)
   Genes: (lp_2344) or (lp_2582) or (lp_1328) or (lp_1578)
   Note: BIOCYC: RXN-14136

181. 3-phosphatidyl-1'-glycerol-3'-phosphate synthase (PHOSPHAGLYPSYN-RXN), EC 2.7.8.5
   a CDP-diacylglycerol + sn-glycerol 3-phosphate => CMP + 1-(3-sn-phosphatidyl)-sn-glycerol 3-phosphate + H+  (CCO-CYTOSOL)
   Genes: lp_2303
   Note: BIOCYC: PHOSPHAGLYPSYN-RXN

182. 2.7.7.39-RXN (_2.7.7.39-RXN)
   CTP + sn-glycerol 3-phosphate + H+ <=> CDP-glycerol + diphosphate  (CCO-CYTOSOL)
   Genes: (lp_0267) or (lp_1248)
   Note: BIOCYC: 2.7.7.39-RXN

183. ATP:glycerol 3-phosphotransferase (GLYCEROL-KIN-RXN), EC 2.7.1.30
   glycerol + ATP <=> sn-glycerol 3-phosphate + ADP + H+  (CCO-CYTOSOL)
   Genes: (lp_0370) or (lp_0834)
   Note: BIOCYC: GLYCEROL-KIN-RXN

184. serine O-acetyltransferase (SERINE-O-ACETTRAN-RXN), EC 2.3.1.30
   L-serine + acetyl-CoA => O-acetyl-L-serine + CoA  (CCO-CYTOSOL)
   Genes: lp_0254
   Note: BIOCYC: SERINE-O-ACETTRAN-RXN

185. 4.3.1.17-RXN (_4.3.1.17-RXN)
   L-serine => ammonium + pyruvate  (CCO-CYTOSOL)
   Genes: (lp_0505) or (lp_0506)
   Note: BIOCYC: 4.3.1.17-RXN

186. RXN-14283-CPD0-1133/WATER//MALTOHEXAOSE/ALPHA-GLUCOSE.44., EC 3.2.1.20
   maltoheptaose + H2O => maltohexaose + alpha-D-glucopyranose  (CCO-CYTOSOL)
   Genes: (lp_3534) or (lp_0174)
   Note: BIOCYC: RXN-14283

187. alpha-D-Glucose 1-epimerase (ALDOSE-1-EPIMERASE-RXN), EC 5.1.3.3
   alpha-D-glucopyranose <=> beta-D-glucopyranose  (CCO-CYTOSOL)
   Genes: (lp_3487) or (lp_0826) or (lp_1731)
   Note: BIOCYC: ALDOSE-1-EPIMERASE-RXN

188. RXN-14282-MALTOHEXAOSE/WATER//MALTOPENTAOSE/ALPHA-GLUCOSE.48., EC 3.2.1.20
   maltohexaose + H2O => maltopentaose + alpha-D-glucopyranose  (CCO-CYTOSOL)
   Genes: (lp_3534) or (lp_0174)
   Note: BIOCYC: RXN-14282

189. RXN-14281-MALTOPENTAOSE/WATER//MALTOTETRAOSE/ALPHA-GLUCOSE.49., EC 3.2.1.20
   maltopentaose + H2O => maltotetraose + alpha-D-glucopyranose  (CCO-CYTOSOL)
   Genes: (lp_3534) or (lp_0174)
   Note: BIOCYC: RXN-14281

190. RXN0-5182, EC 2.4.1.1
   maltotetraose + phosphate => alpha-D-glucopyranose 1-phosphate + maltotriose  (CCO-CYTOSOL)
   Genes: lp_0024
   Note: BIOCYC: RXN0-5182

191. RXN0-5183-MALTOTRIOSE/WATER//ALPHA-MALTOSE/ALPHA-GLUCOSE.47., EC 3.2.1.20
   maltotriose + H2O => alpha-maltose + alpha-D-glucopyranose  (CCO-CYTOSOL)
   Genes: (lp_3534) or (lp_0025) or (lp_0174)
   Note: BIOCYC: RXN0-5183

192. RXN-15910-ALPHA-MALTOSE/WATER//ALPHA-GLUCOSE.35., EC 3.2.1.20
   alpha-maltose + H2O => 2 alpha-D-glucopyranose  (CCO-CYTOSOL)
   Genes: (lp_3534) or (lp_0174)
   Note: BIOCYC: RXN-15910

193. RXN-15910-ALPHA-MALTOSE/WATER//GLC.25., EC 3.2.1.20
   alpha-maltose + H2O => 2 beta-D-glucopyranose  (CCO-CYTOSOL)
   Genes: (lp_3534) or (lp_0174)
   Note: BIOCYC: RXN-15910

194. RXN-15910-ALPHA-MALTOSE/WATER//Glucopyranose.35., EC 3.2.1.20
   alpha-maltose + H2O => 2 D-glucopyranose  (CCO-CYTOSOL)
   Genes: (lp_3534) or (lp_0174)
   Note: BIOCYC: RXN-15910

195. MALTACETYLTRAN-RXN-ALPHA-MALTOSE/ACETYL-COA//CPD-18529/CO-A.41., EC 2.3.1.79
   alpha-maltose + acetyl-CoA => 6-O-acetyl-alpha-D-glucopyranosyl-(1->4)-D-glucose + CoA  (CCO-CYTOSOL)
   Genes: lp_2878
   Note: BIOCYC: MALTACETYLTRAN-RXN

196. RXN0-5183-MALTOTRIOSE/WATER//ALPHA-MALTOSE/GLC.37., EC 3.2.1.20
   maltotriose + H2O => alpha-maltose + beta-D-glucopyranose  (CCO-CYTOSOL)
   Genes: (lp_3534) or (lp_0025) or (lp_0174)
   Note: BIOCYC: RXN0-5183

197. RXN0-5183-MALTOTRIOSE/WATER//ALPHA-MALTOSE/Glucopyranose.47., EC 3.2.1.20
   maltotriose + H2O => alpha-maltose + D-glucopyranose  (CCO-CYTOSOL)
   Genes: (lp_3534) or (lp_0025) or (lp_0174)
   Note: BIOCYC: RXN0-5183

198. RXN0-5183-MALTOTRIOSE/WATER//MALTOSE/ALPHA-GLUCOSE.41., EC 3.2.1.20
   maltotriose + H2O => maltose + alpha-D-glucopyranose  (CCO-CYTOSOL)
   Genes: (lp_3534) or (lp_0025) or (lp_0174)
   Note: BIOCYC: RXN0-5183

199. RXN-15910-MALTOSE/WATER//ALPHA-GLUCOSE.29., EC 3.2.1.20
   maltose + H2O => 2 alpha-D-glucopyranose  (CCO-CYTOSOL)
   Genes: (lp_3534) or (lp_0174)
   Note: BIOCYC: RXN-15910

200. RXN-15910-MALTOSE/WATER//GLC.19., EC 3.2.1.20
   maltose + H2O => 2 beta-D-glucopyranose  (CCO-CYTOSOL)
   Genes: (lp_3534) or (lp_0174)
   Note: BIOCYC: RXN-15910

201. alpha-D-Glucoside glucohydrolase (RXN-15910), EC 3.2.1.20
   maltose + H2O => 2 D-glucopyranose  (CCO-CYTOSOL)
   Genes: (lp_3534) or (lp_0174)
   Note: BIOCYC: RXN-15910

202. Acetyl-CoA:maltose O-acetyltransferase (MALTACETYLTRAN-RXN), EC 2.3.1.79
   maltose + acetyl-CoA => 6-O-acetyl-alpha-D-glucopyranosyl-(1->4)-D-glucose + CoA  (CCO-CYTOSOL)
   Genes: lp_2878
   Note: BIOCYC: MALTACETYLTRAN-RXN

203. RXN0-5183-MALTOTRIOSE/WATER//MALTOSE/GLC.31., EC 3.2.1.20
   maltotriose + H2O => maltose + beta-D-glucopyranose  (CCO-CYTOSOL)
   Genes: (lp_3534) or (lp_0025) or (lp_0174)
   Note: BIOCYC: RXN0-5183

204. Maltodextrin glucosidase (maltotriose) (RXN0-5183), EC 3.2.1.20
   maltotriose + H2O => maltose + D-glucopyranose  (CCO-CYTOSOL)
   Genes: (lp_3534) or (lp_0025) or (lp_0174)
   Note: BIOCYC: RXN0-5183

205. RXN-14281-MALTOPENTAOSE/WATER//MALTOTETRAOSE/GLC.39., EC 3.2.1.20
   maltopentaose + H2O => maltotetraose + beta-D-glucopyranose  (CCO-CYTOSOL)
   Genes: (lp_3534) or (lp_0174)
   Note: BIOCYC: RXN-14281

206. Maltodextrin glucosidase (maltopentaose) (RXN-14281), EC 3.2.1.20
   maltopentaose + H2O => maltotetraose + D-glucopyranose  (CCO-CYTOSOL)
   Genes: (lp_3534) or (lp_0174)
   Note: BIOCYC: RXN-14281

207. Maltodextrin phosphorylase (maltopentaose) (RXN-14284), EC 2.4.1.1
   maltopentaose + phosphate => alpha-D-glucopyranose 1-phosphate + maltotetraose  (CCO-CYTOSOL)
   Genes: lp_0024
   Note: BIOCYC: RXN-14284

208. RXN-14282-MALTOHEXAOSE/WATER//MALTOPENTAOSE/GLC.38., EC 3.2.1.20
   maltohexaose + H2O => maltopentaose + beta-D-glucopyranose  (CCO-CYTOSOL)
   Genes: (lp_3534) or (lp_0174)
   Note: BIOCYC: RXN-14282

209. Maltodextrin glucosidase (maltohexaose) (RXN-14282), EC 3.2.1.20
   maltohexaose + H2O => maltopentaose + D-glucopyranose  (CCO-CYTOSOL)
   Genes: (lp_3534) or (lp_0174)
   Note: BIOCYC: RXN-14282

210. Maltodextrin phosphorylase (maltohexaose) (RXN-14285), EC 2.4.1.1
   maltohexaose + phosphate => alpha-D-glucopyranose 1-phosphate + maltopentaose  (CCO-CYTOSOL)
   Genes: lp_0024
   Note: BIOCYC: RXN-14285

211. RXN-14283-CPD0-1133/WATER//MALTOHEXAOSE/GLC.34., EC 3.2.1.20
   maltoheptaose + H2O => maltohexaose + beta-D-glucopyranose  (CCO-CYTOSOL)
   Genes: (lp_3534) or (lp_0174)
   Note: BIOCYC: RXN-14283

212. RXN-14283, EC 3.2.1.20
   maltoheptaose + H2O => maltohexaose + D-glucopyranose  (CCO-CYTOSOL)
   Genes: (lp_3534) or (lp_0174)
   Note: BIOCYC: RXN-14283

213. sn-Glycero-3-phosphoethanolamine glycerophosphohydrolase (RXN-14160), EC 3.1.4.2, 3.1.4.46
   sn-glycero-3-phosphoethanolamine + H2O => ethanolamine + sn-glycerol 3-phosphate + H+  (CCO-CYTOSOL)
   Genes: (lp_2344) or (lp_2582) or (lp_1328) or (lp_1578)
   Note: BIOCYC: RXN-14160

214. Glycerophosphodiester phosphodiesterase (Glycerophosphoglycerol) (RXN-14073), EC 3.1.4.46
   glycerophosphoglycerol + H2O => glycerol + sn-glycerol 3-phosphate + H+  (CCO-CYTOSOL)
   Genes: (lp_1578) or (lp_1328) or (lp_2582) or (lp_2344)
   Note: BIOCYC: RXN-14073

215. RXN-17784, EC 1.3.8.-
   an oxidized electron-transfer flavoprotein + cis-vaccenoyl-CoA + H+ => (2E,11Z)-octadecenoyl-CoA + a reduced electron-transfer flavoprotein  (CCO-CYTOSOL)
   Genes: lp_0163
   Note: BIOCYC: RXN-17784

216. 5-FORMYL-THF-CYCLO-LIGASE-RXN (_5-FORMYL-THF-CYCLO-LIGASE-RXN), EC 6.3.3.2
   a (6S)-5-formyltetrahydrofolate + ATP => a 5,10-methenyltetrahydrofolate + phosphate + ADP  (CCO-CYTOSOL)
   Genes: lp_1570
   Note: BIOCYC: 5-FORMYL-THF-CYCLO-LIGASE-RXN

217. RXN-17792, EC 1.3.8.-
   (7Z)-tetradecenoyl-CoA + an oxidized electron-transfer flavoprotein + H+ => (2E,7Z)-tetradecenoyl-CoA + a reduced electron-transfer flavoprotein  (CCO-CYTOSOL)
   Genes: lp_0163
   Note: BIOCYC: RXN-17792

218. GTP:uridine 5'-phosphotransferase (URKI-RXN), EC 2.7.1.48
   uridine + GTP => GDP + UMP + H+  (CCO-CYTOSOL)
   Genes: lp_1562
   Note: BIOCYC: URKI-RXN

219. NUCLEOTIDE-PYROPHOSPHATASE-RXN-UTP/WATER//UMP/PPI/PROTON.26., EC 3.6.1.9
   UTP + H2O <=> UMP + diphosphate + H+  (CCO-CYTOSOL)
   Genes: (lp_0119) or (lp_2114)
   Note: BIOCYC: NUCLEOTIDE-PYROPHOSPHATASE-RXN

220. RXN-17775, EC 1.3.8.-
   oleoyl-CoA + an oxidized electron-transfer flavoprotein + H+ => (2E,9Z)-octadecenoyl-CoA + a reduced electron-transfer flavoprotein  (CCO-CYTOSOL)
   Genes: lp_0163
   Note: BIOCYC: RXN-17775

221. RXN-17783, EC 1.3.8.-
   (5Z)-tetradecenoyl-CoA + an oxidized electron-transfer flavoprotein + H+ => (2E,5Z)-tetradecenoyl-CoA + a reduced electron-transfer flavoprotein  (CCO-CYTOSOL)
   Genes: lp_0163
   Note: BIOCYC: RXN-17783

222. ACYLPHOSPHATASE-RXN, EC 3.6.1.7
   an acyl phosphate + H2O <=> a carboxylate + phosphate + H+  (CCO-CYTOSOL)
   Genes: lp_1554
   Note: BIOCYC: ACYLPHOSPHATASE-RXN

223. RXN-17779, EC 1.3.8.-
   (7Z)-hexadecenoyl-CoA + an oxidized electron-transfer flavoprotein + H+ => (2E,7Z)-hexadecenoyl-CoA + a reduced electron-transfer flavoprotein  (CCO-CYTOSOL)
   Genes: lp_0163
   Note: BIOCYC: RXN-17779

224. RXN-17788, EC 1.3.8.-
   palmitoleoyl-CoA + an oxidized electron-transfer flavoprotein + H+ => (2E,9Z)-hexadecenoyl-CoA + a reduced electron-transfer flavoprotein  (CCO-CYTOSOL)
   Genes: lp_0163
   Note: BIOCYC: RXN-17788

225. RXN-17796, EC 1.3.8.-
   (5Z)-dodecenoyl-CoA + an oxidized electron-transfer flavoprotein + H+ => (2E,5Z)-dodecenoyl-CoA + a reduced electron-transfer flavoprotein  (CCO-CYTOSOL)
   Genes: lp_0163
   Note: BIOCYC: RXN-17796

226. 9-cis,12-cis-Octadecadienoate delta12-cis-delta11-trans-isomerase (LINOLEATE-ISOMERASE-RXN), EC 5.2.1.5
   linoleate <=> 9-cis,11-trans-octadecadienoate  (CCO-CYTOSOL)
   Genes: lp_0139
   Note: BIOCYC: LINOLEATE-ISOMERASE-RXN

227. 7-methylguanine transfer ribonucleate methylase (TRNA-GUANINE-N7--METHYLTRANSFERASE-RXN), EC 2.1.1.33
   a guanine46 in tRNA + S-adenosyl-L-methionine => an N7-methylguanine46 in tRNA + S-adenosyl-L-homocysteine  (CCO-CYTOSOL)
   Genes: lp_1458
   Note: BIOCYC: TRNA-GUANINE-N7--METHYLTRANSFERASE-RXN

228. NADH:hydrogen-peroxide oxidoreductase (NADH-PEROXIDASE-RXN), EC 1.11.1.1
   hydrogen peroxide + NADH + H+ => NAD+ + 2 H2O  (CCO-CYTOSOL)
   Genes: (lp_2544) or (lp_1445)
   Note: BIOCYC: NADH-PEROXIDASE-RXN

229. 6,7-Dimethyl-8-(1-D-ribityl)lumazine:6,7-dimethyl-8-(1-D-ribityl) (RIBOFLAVIN-SYN-RXN), EC 2.5.1.9
   2 6,7-dimethyl-8-(1-D-ribityl)lumazine + H+ <=> 5-amino-6-(D-ribitylamino)uracil + riboflavin  (CCO-CYTOSOL)
   Genes: (lp_1436) or (lp_1438)
   Note: BIOCYC: RIBOFLAVIN-SYN-RXN

230. reduced-riboflavin:NADP+ oxidoreductase (NADPH-DEHYDROGENASE-FLAVIN-RXN), EC 1.5.1.30
   reduced riboflavin + NADP+ <=> riboflavin + NADPH + 2 H+  (CCO-CYTOSOL)
   Genes: (lp_0490) or (lp_0966)
   Note: BIOCYC: NADPH-DEHYDROGENASE-FLAVIN-RXN

231. GTP 7,8-8,9-dihydrolase (pyrophosphate-forming) (GTP-CYCLOHYDRO-II-RXN), EC 3.5.4.25
   GTP + 3 H2O => 2,5-diamino-6-(5-phospho-D-ribosylamino)pyrimidin-4(3H)-one + formate + diphosphate + 2 H+  (CCO-CYTOSOL)
   Genes: lp_1437
   Note: BIOCYC: GTP-CYCLOHYDRO-II-RXN

232. thiamin phosphate synthase (RXN-12611), EC 2.5.1.3
   2-[(2R,5Z)-2-carboxy-4-methylthiazol-5(2H)-ylidene]ethyl phosphate + 4-amino-2-methyl-5-(diphosphomethyl)pyrimidine + 2 H+ <=> thiamine phosphate + CO2 + diphosphate  (CCO-CYTOSOL)
   Genes: lp_0115
   Note: BIOCYC: RXN-12611

233. 2-methyl-4-amino-5-hydroxymethylpyrimidine-diphosphate:2-(2-carboxy-4-methylthiazol-5-yl)ethyl phosphate 2-methyl-4-aminopyrimidine-5-methenyltransferase (RXN-12610), EC 2.5.1.3
   2-(2-carboxy-4-methylthiazol-5-yl)ethyl phosphate + 4-amino-2-methyl-5-(diphosphomethyl)pyrimidine + 2 H+ <=> thiamine phosphate + CO2 + diphosphate  (CCO-CYTOSOL)
   Genes: lp_0115
   Note: BIOCYC: RXN-12610

234. RXN-14963, EC 1.3.5.4
   a rhodoquinol [CCO-CYTOSOL] + fumarate [CCO-IN] => a rhodoquinone [CCO-CYTOSOL] + succinate [CCO-IN]
   Genes: (lp_3125) or (lp_3491) or (lp_0055) or (lp_0952) or (lp_1113) or (lp_1425)
   Note: BIOCYC: RXN-14963

235. FRD (R601-RXN), EC 1.3.5.4
   a menaquinol [CCO-CYTOSOL] + fumarate [CCO-IN] => a menaquinone [CCO-CYTOSOL] + succinate [CCO-IN]
   Genes: (lp_3125) or (lp_3491) or (lp_0055) or (lp_0952) or (lp_1113) or (lp_1425)
   Note: BIOCYC: R601-RXN

236. ATP:4-methyl-5-(2-hydroxyethyl)-thiazole 2-phosphotransferase (THIAZOLSYN3-RXN), EC 2.7.1.50
   5-(2-hydroxyethyl)-4-methylthiazole + ATP => 4-methyl-5-(2-phosphooxyethyl)thiazole + ADP + H+  (CCO-CYTOSOL)
   Genes: lp_0113
   Note: BIOCYC: THIAZOLSYN3-RXN

237. 2-Methyl-4-amino-5-hydroxymethylpyrimidine-diphosphate:4-methyl-5- (THI-P-SYN-RXN), EC 2.5.1.3
   4-methyl-5-(2-phosphooxyethyl)thiazole + 4-amino-2-methyl-5-(diphosphomethyl)pyrimidine + H+ => thiamine phosphate + diphosphate  (CCO-CYTOSOL)
   Genes: lp_0115
   Note: BIOCYC: THI-P-SYN-RXN

238. RXN0-6994, EC 3.2.1.86
   methyl beta-D-glucoside 6-phosphate + H2O => methanol + beta-D-glucose 6-phosphate  (CCO-CYTOSOL)
   Genes: (lp_2777) or (lp_2778) or (lp_3011) or (lp_3132) or (lp_3512) or (lp_3525) or (lp_3526) or (lp_0440) or (lp_0906) or (lp_1401)
   Note: BIOCYC: RXN0-6994

239. alpha-D-Glucose 6-phosphate ketol-isomerase (GLUCOSE-6-PHOSPHATE-1-EPIMERASE-RXN), EC 5.1.3.15
   alpha-D-glucose 6-phosphate <=> beta-D-glucose 6-phosphate  (CCO-CYTOSOL)
   Note: BIOCYC: GLUCOSE-6-PHOSPHATE-1-EPIMERASE-RXN

240. GLU6PDEHYDROG-RXN-GLC-6-P/NADP//D-6-P-GLUCONO-DELTA-LACTONE/NADPH/PROTON.55., EC 1.1.1.49
   beta-D-glucose 6-phosphate + NADP+ <=> 6-phospho D-glucono-1,5-lactone + NADPH + H+  (CCO-CYTOSOL)
   Genes: lp_2681
   Note: BIOCYC: GLU6PDEHYDROG-RXN

241. 6PGLUCONOLACT-RXN (_6PGLUCONOLACT-RXN), EC 3.1.1.31
   6-phospho D-glucono-1,5-lactone + H2O => D-gluconate 6-phosphate + H+  (CCO-CYTOSOL)
   Genes: lp_2219
   Note: BIOCYC: 6PGLUCONOLACT-RXN

242. GLU6PDEHYDROG-RXN-ALPHA-GLC-6-P/NADP//D-6-P-GLUCONO-DELTA-LACTONE/NADPH/PROTON.61., EC 1.1.1.49
   alpha-D-glucose 6-phosphate + NADP+ <=> 6-phospho D-glucono-1,5-lactone + NADPH + H+  (CCO-CYTOSOL)
   Genes: lp_2681
   Note: BIOCYC: GLU6PDEHYDROG-RXN

243. D-Glucose-6-phosphate:NADP+ 1-oxoreductase (GLU6PDEHYDROG-RXN), EC 1.1.1.49
   D-glucopyranose 6-phosphate + NADP+ <=> 6-phospho D-glucono-1,5-lactone + NADPH + H+  (CCO-CYTOSOL)
   Genes: lp_2681
   Note: BIOCYC: GLU6PDEHYDROG-RXN

244. Hydorogen-peroxide:hydrogen-peroxide oxidoreductase (RXN-14189), EC 1.11.1.6
   methanol + hydrogen peroxide => formaldehyde + 2 H2O  (CCO-CYTOSOL)
   Genes: lp_3578
   Note: BIOCYC: RXN-14189

245. S-(hydroxymethyl)glutathione synthase (RXN-2961), EC 4.4.1.22
   S-(hydroxymethyl)glutathione <=> glutathione + formaldehyde  (CCO-CYTOSOL)
   Note: BIOCYC: RXN-2961

246. PRODISULFREDUCT-A-RXN-GLUTATHIONE/Oxidized-NrdH-Proteins//OXIDIZED-GLUTATHIONE/Reduced-NrdH-Proteins.79.
   2 glutathione + an oxidized NrdH glutaredoxin-like protein => glutathione disulfide + a reduced NrdH glutaredoxin-like protein  (CCO-CYTOSOL)
   Note: BIOCYC: PRODISULFREDUCT-A-RXN

247. RXN-982-ARSENATE/Reduced-NrdH-Proteins/PROTON//CPD-763/Oxidized-NrdH-Proteins/WATER.76., EC 1.20.4.1
   a reduced NrdH glutaredoxin-like protein + arsenate + H+ <=> arsenite + an oxidized NrdH glutaredoxin-like protein + H2O  (CCO-CYTOSOL)
   Genes: lp_0059
   Note: BIOCYC: RXN-982

248. arsenate reductase (glutaredoxin) (RXN-982), EC 1.20.4.1
   a reduced glutaredoxin + arsenate + H+ <=> an oxidized glutaredoxin + arsenite + H2O  (CCO-CYTOSOL)
   Genes: lp_0059
   Note: BIOCYC: RXN-982

249. glutaredoxin reductase (glutathione) (PRODISULFREDUCT-A-RXN)
   2 glutathione + an oxidized glutaredoxin => glutathione disulfide + a reduced glutaredoxin  (CCO-CYTOSOL)
   Note: BIOCYC: PRODISULFREDUCT-A-RXN

250. RIBONUCLEOSIDE-DIP-REDUCTII-RXN, EC 1.17.4.1
   an oxidized NrdH glutaredoxin-like protein + dCDP + H2O <=> a reduced NrdH glutaredoxin-like protein + CDP  (CCO-CYTOSOL)
   Genes: (lp_0692) or (lp_0693)
   Note: BIOCYC: RIBONUCLEOSIDE-DIP-REDUCTII-RXN

251. RXN0-722, EC 1.17.4.1
   a reduced NrdH glutaredoxin-like protein + UDP => an oxidized NrdH glutaredoxin-like protein + dUDP + H2O  (CCO-CYTOSOL)
   Genes: (lp_0692) or (lp_0693)
   Note: BIOCYC: RXN0-722

252. ATP:[L-glutamate:ammonia ligase (ADP-forming)] adenylyltransferase (GSADENYLATION-RXN), EC 2.7.7.42
   a [glutamine-synthetase]-L-tyrosine + ATP <=> a [glutamine synthetase]-O4-(5'-adenylyl)-L-tyrosine + diphosphate  (CCO-CYTOSOL)
   Genes: lp_0098
   Note: BIOCYC: GSADENYLATION-RXN

253. Arbutin 6-phosphate glucohydrolase (RXN0-5295), EC 3.2.1.86
   arbutin-6-phosphate + H2O => hydroquinone + beta-D-glucose 6-phosphate  (CCO-CYTOSOL)
   Genes: (lp_2777) or (lp_2778) or (lp_3011) or (lp_3132) or (lp_3512) or (lp_3525) or (lp_3526) or (lp_0440) or (lp_0906) or (lp_1401)
   Note: BIOCYC: RXN0-5295

254. RXN0-7002, EC 3.2.1.86
   N-monoacetylchitobiose 6'-phosphate + H2O <=> N-acetyl-D-glucosamine 6-phosphate + D-glucosamine  (CCO-CYTOSOL)
   Genes: (lp_2777) or (lp_2778) or (lp_3011) or (lp_3132) or (lp_3512) or (lp_3525) or (lp_3526) or (lp_0440) or (lp_0906) or (lp_1401)
   Note: BIOCYC: RXN0-7002

255. N-Acetyl-D-glucosamine 6-phosphate 2-epimerase (NANE-RXN), EC 5.1.3.9
   N-acetyl-D-mannosamine 6-phosphate <=> N-acetyl-D-glucosamine 6-phosphate  (CCO-CYTOSOL)
   Genes: lp_3571
   Note: BIOCYC: NANE-RXN

256. MurNAc-6-P etherase (RXN0-4641), EC 4.2.1.126
   N-acetyl-D-muramate 6-phosphate + H2O <=> N-acetyl-D-glucosamine 6-phosphate + (R)-lactate  (CCO-CYTOSOL)
   Genes: (lp_3508) or (lp_3523)
   Note: BIOCYC: RXN0-4641

257. PPT-phosphatase (PROTEIN-TYROSINE-PHOSPHATASE-RXN), EC 3.1.3.48
   a [protein]-L-tyrosine phosphate + H2O => a [protein]-L-tyrosine + phosphate  (CCO-CYTOSOL)
   Genes: (lp_2735) or (lp_3272) or (lp_0069)
   Note: BIOCYC: PROTEIN-TYROSINE-PHOSPHATASE-RXN

258. Salicin 6-phosphate glucohydrolase (RXN0-5297), EC 3.2.1.86
   salicin 6-phosphate + H2O => salicyl alcohol + beta-D-glucose 6-phosphate  (CCO-CYTOSOL)
   Genes: (lp_2777) or (lp_2778) or (lp_3011) or (lp_3132) or (lp_3512) or (lp_3525) or (lp_3526) or (lp_0440) or (lp_0906) or (lp_1401)
   Note: BIOCYC: RXN0-5297

259. 6-PHOSPHO-BETA-GLUCOSIDASE-RXN-CPD-15978/WATER//ALPHA-GLC-6-P/ALPHA-GLUCOSE.45. (_6-PHOSPHO-BETA-GLUCOSIDASE-RXN-CPD-15978/WATER//ALPHA-GLC-6-P/ALPHA-GLUCOSE.45.), EC 3.2.1.86
   D-cellobiose 6'-phosphate + H2O => alpha-D-glucopyranose + alpha-D-glucose 6-phosphate  (CCO-CYTOSOL)
   Genes: (lp_2777) or (lp_2778) or (lp_3011) or (lp_3132) or (lp_3512) or (lp_3525) or (lp_3526) or (lp_0440) or (lp_0906) or (lp_1401)
   Note: BIOCYC: 6-PHOSPHO-BETA-GLUCOSIDASE-RXN

260. 6-PHOSPHO-BETA-GLUCOSIDASE-RXN-CPD-15978/WATER//ALPHA-GLC-6-P/GLC.35. (_6-PHOSPHO-BETA-GLUCOSIDASE-RXN-CPD-15978/WATER//ALPHA-GLC-6-P/GLC.35.), EC 3.2.1.86
   D-cellobiose 6'-phosphate + H2O => beta-D-glucopyranose + alpha-D-glucose 6-phosphate  (CCO-CYTOSOL)
   Genes: (lp_2777) or (lp_2778) or (lp_3011) or (lp_3132) or (lp_3512) or (lp_3525) or (lp_3526) or (lp_0440) or (lp_0906) or (lp_1401)
   Note: BIOCYC: 6-PHOSPHO-BETA-GLUCOSIDASE-RXN